Lactobacillus antri DSM 16041 (Tjmoutinho/Lactobacillus): Glyoxylate and dicarboxylate metabolism
Organism: Limosilactobacillus antri DSM 16041
7 reactions and 7 genes.
The model file names no subsystems; reactions are grouped by the subsystem or pathway that their identifiers have in BiGG, VMH, KEGG or MetaCyc, so a group may be only a fragment of its pathway.

- NAD + Glycerate <-> NADH + H+ + Tartronate semialdehyde in the cytosol. (R)-Glycerate:NAD+ oxidoreductase (EC 1.1.1.60), encoded by 525309_._8_._peg_._1778 or 525309_._8_._peg_._1778.
- NADP + Glycerate <-> NADPH + H+ + Tartronate semialdehyde in the cytosol. (R)-Glycerate:NADP+ oxidoreductase (EC 1.1.1.60), encoded by 525309_._8_._peg_._1778 or 525309_._8_._peg_._1778.
- Tartrate -> H2O + Oxaloacetate in the cytosol. (R,R)-tartrate hydro-lyase (oxaloacetate-forming) (EC 4.2.1.32), encoded by 525309_._8_._peg_._1894 or 525309_._8_._peg_._1893.
- NAD + Glycine + Tetrahydrofolate <-> NADH + CO2 + NH3 + 5-10-Methylenetetrahydrofolate in the cytosol. glycine synthase (EC 1.4.4.2, 1.8.1.4, 2.1.2.10), encoded by 525309_._8_._peg_._1039.
- CO2 + 2-Hydroxy-3-oxoadipate <-> 2-Oxoglutarate + Glyoxalate + H+ in the cytosol. 2-oxoglutarate:glyoxylate succinaldehydetransferase (decarboxylating) (EC 2.2.1.5), encoded by 525309_._8_._peg_._950.
- H+ + Hydroxypyruvate <-> CO2 + Glycolaldehyde in the cytosol. hydroxypyruvate carboxy-lyase (glycolaldehyde-forming) (EC 4.1.1.40), encoded by 525309_._8_._peg_._868.
- H2O + NAD + Glycolaldehyde -> NADH + 2 H+ + Glycolate in the cytosol. glycolaldehyde:NAD+ oxidoreductase (EC 1.2.1.21), encoded by 525309_._8_._peg_._349.